ROS detoxification in Bacteroides nov ERR1022361
Subsystem of AGORA2 Bacteroides nov ERR1022361, a genome-scale metabolic model of Bacteroides nov ERR1022361, version 2.01. It holds 3 reactions and 7 genes.

- 2 H+ + 2 superoxide → Hydrogen peroxide + O2 in the cytosol. Superoxide Dismutase (EC 1.15.1.1), encoded by ERR1022361.contigs.RAST.CDS.1032.
- Hydrogen peroxide + Reduced thioredoxin → 2 H2O + Oxidized thioredoxin in the cytosol. hydrogen peroxide reductase (thioredoxin) (EC 1.11.1.7), encoded by ERR1022361.contigs.RAST.CDS.698 or ERR1022361.contigs.RAST.CDS.3321 or ERR1022361.contigs.RAST.CDS.3395 or ERR1022361.contigs.RAST.CDS.1203 or ERR1022361.contigs.RAST.CDS.593.
- 2 Hydrogen peroxide → 2 H2O + O2 in the cytosol. Hydrogen-Peroxide:Hydrogen-Peroxide Oxidoreductase Ec:1.11.1.6, encoded by ERR1022361.contigs.RAST.CDS.334.